Sphingolipid metabolism - Cellulomonas sp. NTE-D12
KEGG pathway celn00600
Organism: Cellulomonas sp. NTE-D12 (Prokaryotes > Bacteria > Actinomycetota > Cellulomonas)
Genes are placed on KEGG's reference pathway by orthology. The organism may not use every step.
Only part of this genome's gene assignments is listed here.
Class: Metabolism > Lipid metabolism

Reactions:
- Digalactosylceramide => Galactosylceramide. Digalactosylceramide + H2O <=> Galactosylceramide + D-Galactose (R04019, EC 3.2.1.22). Catalysed by alpha-galactosidase: galA (CELD12_10030).
- alpha-D-Galactosyl-(1->4)-beta-D-galactosyl-(1->4)-beta-D-glucosyl-(1<->1)-ceramide => Lactosylceramide. alpha-D-Galactosyl-(1->4)-beta-D-galactosyl-(1->4)-beta-D-glucosyl-(1<->1)-ceramide + H2O <=> D-Galactose + Lactosylceramide (R03618, EC 3.2.1.22). Catalysed by alpha-galactosidase: galA.
